FastCoreTest (opencobra/cobratoolbox): Heme synthesis
Organism: Homo sapiens
10 reactions and 8 genes.

reaction | equation | compartment | EC | gene rule | PMID
5AOPtm: 5-Aminolevulinate mitochondrial transport | 5-Amino-4-oxopentanoate [cytosol] ⇌ 5-Amino-4-oxopentanoate [mitochondrion] | several | - | - | 10558864
FE3R2e: Fe(III) reduction (ascorbate) | L-ascorbate + 2 Fe3+ → H+ + dehydroascorbide(1-) + 2 Fe2+ | extracellular space | - | CYBRD1 | 11230685, 12755454
PPBNGS: porphobilinogen synthase | 2 5-Amino-4-oxopentanoate → 2 H2O + H+ + Porphobilinogen | cytosol | 4.2.1.24 | (ALAD) or (ALAD) | -
HMBS: hydroxymethylbilane synthase | H2O + 4 Porphobilinogen → 4 Ammonium + Hydroxymethylbilane | cytosol | 4.3.1.8 | HMBS | 2875434
UPP3S: uroporphyrinogen-III synthase | Hydroxymethylbilane → H2O + Uroporphyrinogen III | cytosol | 4.2.1.75 | UROS | 3174619
UPPDC1: uroporphyrinogen decarboxylase (uroporphyrinogen III) | 4 H+ + Uroporphyrinogen III → 4 CO2 + Coproporphyrinogen III | cytosol | 4.1.1.37 | UROD | 3015909
CPPPGO: coproporphyrinogen oxidase (O2 required) | O2 + 2 H+ + Coproporphyrinogen III → 2 H2O + 2 CO2 + Protoporphyrinogen IX | cytosol | 1.3.3.3 | CPOX | 8407975
PPPG9tm: protoporphyrinogen IX mitochondrial transport | Protoporphyrinogen IX [cytosol] ⇌ Protoporphyrinogen IX [mitochondrion] | several | - | - | 14623258
PPPGOm: protoporphyrinogen oxidase, mitochondrial | 3 O2 + 2 Protoporphyrinogen IX → 6 H2O + 2 Protoporphyrin | mitochondrion | 1.3.3.4 | PPOX | 8771201
FCLTm: Ferrochelatase, mitochondrial | Fe2+ + Protoporphyrin → 2 H+ + Protoheme | mitochondrion | 4.99.1.1 | (FECH) or (FECH) | 7983009

Genes: CPOX, FECH, CYBRD1, HMBS, ALAD, PPOX, UROS, UROD